Lysine metabolism in Enterococcus faecalis SF339
Subsystem of AGORA2 Enterococcus faecalis SF339, a genome-scale metabolic model of Enterococcus faecalis SF339, version 2.01. It holds 7 reactions and 6 genes.

- L-Aspartate 4-semialdehyde + Pyruvate ⇌ 4-hydroxy-tetrahydrodipicolinate + H2O + H+ in the cytosol. 4-hydroxy-tetrahydrodipicolinate synthase, encoded by 1169305.3.1183.peg.
- 4-hydroxy-tetrahydrodipicolinate + H+ + NADH ⇌ H2O + NAD+ + 2,3,4,5-Tetrahydrodipicolinate in the cytosol. 4-hydroxy-tetrahydrodipicolinate reductase, encoded by 1169305.3.1461.peg.
- L-glutamate + H2O + H+ + 2,3,4,5-Tetrahydrodipicolinate → LL-2,6-Diaminoheptanedioate + 2-Oxoglutarate in the cytosol. L,L-diaminopimelate aminotransferase (irreversible), encoded by 1169305.3.1105.peg.
- LL-2,6-Diaminoheptanedioate ⇌ meso-2,6-Diaminoheptanedioate in the cytosol. diaminopimelate epimerase (EC 5.1.1.7), encoded by WOG_RS06675.
- 2-Oxoglutarate + N6-Acetyl-LL-2,6-diaminoheptanedioate ⇌ N Acetyl L 2 amino 6 oxopimelate + L-glutamate in the cytosol. Acetyl-L,L-diaminopimelate aminotransferase (EC 2.6.1.-), encoded by 1169305.3.1106.peg.
- H2O + N6-Acetyl-LL-2,6-diaminoheptanedioate → LL-2,6-Diaminoheptanedioate + Acetate in the cytosol. N-acetyl-L,L-diaminopimelate deacetylase irreversible, encoded by 1169305.3.557_17.peg.
- H+ + L-lysine → 1,5-Diaminopentane + CO2 in the cytosol. lysine decarboxylase (EC 4.1.1.18), no gene assigned.